Sulfur metabolism in Bacteroidales bacterium UBA4298
Subsystem of 1950563.0 (lanl/friendlyNets), a genome-scale metabolic model of Bacteroidales bacterium UBA4298. It holds 3 reactions and 2 genes.
The model file names no subsystems; reactions are grouped by the subsystem or pathway that their identifiers have in BiGG, VMH, KEGG or MetaCyc, so a group may be only a fragment of its pathway.

1. AMP,sulfite:acceptor oxidoreductase (adenosine-5'-phosphosulfate-forming), EC 1.8.99.2
   APS + FADH2 -> FAD + AMP + 2 H+ + Sulfite  (cytosol)
   Genes: MDA3822062.1

2. adenosine 3',5'-bisphosphate,sulfite:oxidized-thioredoxin oxidoreductase (3'-phosphoadenosine-5'-phosphosulfate -forming), EC 1.8.4.8
   3-phosphoadenylylsulfate + trdrd -> Adenosine 3-5-bisphosphate + H+ + Sulfite + trdox  (cytosol)
   Genes: MDA3822921.1

3. hydrogen-sulfide:flavocytochrome c oxidoreductase, EC 1.8.2.3
   2 Cytochrome c3+ + H2S -> H+ + S + 2 Cytochrome c2+  (cytosol)